One subsystem of AGORA2 Salmonella enterica subsp enterica serovar Dublin str SL1438, a genome-scale metabolic model of Salmonella enterica subsp enterica serovar Dublin str SL1438, version 2.01: 4 reactions and 9 genes.

- NAD+ + All-trans-Retinol <=> H+ + NADH + All-trans-Retinal in the cytosol. Retinol Dehydrogenase (All-Trans) (EC 1.1.1.1, 1.1.1.105), encoded by WP_000645184.1 or SEEDSL_RS26530 or SEEDSL_RS34005 or WP_000152558.1 or SEEDSL_RS38745.
- All-trans-Retinol <=> 11-cis-retinol in the cytosol. Retinol Isomerase (11-Cis) (EC 5.2.1.7), encoded by WP_001216335.1.
- Palmitoyl-CoA (n-C16:0CoA) + 11-cis-retinol <=> 11-Cis-Retinyl-Palmitate + CoA in the cytosol. Long-Chain-Alcohol O-Fatty-Acyltransferase (EC 2.3.1.75, 2.3.1.76, 2.3.1.135), encoded by WP_000582938.1 or WP_000086692.1 or SEEDSL_RS45010.
- Acyl coenzyme A + All-trans-Retinol <=> Retinyl Ester + CoA + H+ in the cytosol. Acyl-CoA:retinol O-acyltransferase, encoded by WP_000086692.1 or WP_000582938.1 or SEEDSL_RS45010.

Genes: WP_000582938.1, WP_000086692.1, SEEDSL_RS45010, WP_000645184.1, SEEDSL_RS26530, SEEDSL_RS34005, WP_000152558.1, SEEDSL_RS38745, WP_001216335.1

Subsystem: Vitamin A metabolism